Tryptophan metabolism in Thomasclavelia saccharogumia DSM 17460
Subsystem of 1121333.3 (emmamglass/ProbioticsAndWomensHealth), a genome-scale metabolic model of Thomasclavelia saccharogumia DSM 17460. It holds 4 reactions and 6 genes.
The model file names no subsystems; reactions are grouped by the subsystem or pathway that their identifiers have in BiGG, VMH, KEGG or MetaCyc, so a group may be only a fragment of its pathway.
The model names genes by KEGG entries, such as csb:CLSA_c15210. These are probably homologs, not this organism's own genes.

- 5-Hydroxyindoleacetaldehyde + H2O + NAD <=> 5-Hydroxyindoleacetate + NADH + 2 H+ in the cytosol. 5-Hydroxyindoleacetaldehyde:NAD+ oxidoreductase (EC 1.2.1.3), encoded by csb:CLSA_c15210.
- Indoleacetaldehyde + H2O + NAD <=> Indoleacetate + NADH + 2 H+ in the cytosol. Indole-3-acetaldehyde:NAD+ oxidoreductase (EC 1.2.1.3), encoded by csb:CLSA_c15210.
- Indole-3-acetamide + H2O => NH3 + Indoleacetate in the cytosol. Indole Acetamide Hydrolase (EC 3.5.1.4), encoded by cad:Curi_c17470 or vei:Veis_0353 or lagg:B0E33_10030 or fbt:D770_25305.
- o-Aminomuconate + H2O => 4-Oxalocrotonate + NH3 in the cytosol. 2-Aminomuconate Aminohydrolase (EC 3.5.99.5), encoded by pact:CA264_19620.